Nitrogen metabolism - Xylella fastidiosa subsp. fastidiosa GB514
KEGG pathway xff00910
Organism: Xylella fastidiosa subsp. fastidiosa GB514 (Prokaryotes > Bacteria > other Gammaproteobacteria > Xylella)
Genes are placed on KEGG's reference pathway by orthology. The organism may not use every step.
Class: Metabolism > Energy metabolism

[Reactions]
  Ammonia => L-Glutamine. ATP + L-Glutamate + Ammonia <=> ADP + Orthophosphate + L-Glutamine (R00253, EC 6.3.1.2). Catalysed by glutamine synthetase: XFLM_10855.
  L-Glutamate <=> Ammonia. L-Glutamate + NADP+ + H2O <=> 2-Oxoglutarate + Ammonia + NADPH + H+ (R00248, EC 1.4.1.13). Catalysed by glutamate synthase (NADPH) large chain: gltB (XFLM_04830); glutamate synthase (NADPH) small chain: gltD (XFLM_04825).
  L-Glutamine => L-Glutamate. 2 L-Glutamate + NADP+ <=> L-Glutamine + 2-Oxoglutarate + NADPH + H+ (R00114, EC 1.4.1.13). Catalysed by glutamate synthase (NADPH) large chain: gltB; glutamate synthase (NADPH) small chain: gltD.
  CO2 => HCO3-. HCO3- + H+ <=> CO2 + H2O (R10092, EC 4.2.1.1). Catalysed by carbonic anhydrase: XFLM_03425.
  2-Nitropropane => Nitrite. Ethylnitronate + Oxygen + Reduced FMN <=> Acetaldehyde + Nitrite + FMN + H2O (R00025, EC 1.13.12.16). Catalysed by nitronate monooxygenase: XFLM_05725.
